1496.2358.PATRIC.KEGGprot.bhi (csbl/cdifficile_diet_interactions): Taurine and hypotaurine metabolism
Organism: an organism or community that the file does not name
3 reactions and 5 genes.
The model file names no subsystems; reactions are grouped by the subsystem or pathway that their identifiers have in BiGG, VMH, KEGG or MetaCyc, so a group may be only a fragment of its pathway.
Identifiers like cdf:CD630_15340 are KEGG genes, often of other species, which seem to stand in for this genome's matching genes.

- Taurine + (5-L-Glutamyl)-peptide <-> 5-Glutamyl-taurine + Peptide in the cytosol. (5-L-Glutamyl)-Peptide:Taurine 5-Glutamyltransferase (EC 2.3.2.2), encoded by cdf:CD630_15340.
- Phosphate + Acetyl-CoA <-> Acetylphosphate + CoA in the cytosol. Acetyl-Coa:Phosphate Acetyltransferase (EC 2.3.1.8), encoded by cdc:CD196_2524 or rtg:NCTC13098_06494 or pdc:CDIF630_02124.
- ATP + Acetate <-> ADP + Acetylphosphate in the cytosol. Acetate Kinase (Ec:2.7.2.1) (EC 2.7.2.15), encoded by cdf:CD630_11750.